Path2Models BMID000000141969: Novobiocin biosynthesis
Organism: Neisseria meningitidis serogroup C (strain 053442)
2 reactions and 5 genes.
The model assigns no subsystems; reactions are grouped by the KEGG pathway of their KEGG reaction, so a group may be only a fragment of its pathway. Arrows are two-way because the pipeline did not curate directions.

- 2-oxoglutarate + L-tyrosine zwitterion <-> 3-(4-hydroxyphenyl)pyruvate + L-glutamate in the intracellular. L-tyrosine:2-oxoglutarate aminotransferase (EC 2.6.1.1, 2.6.1.5, 2.6.1.57, 2.6.1.9), encoded by NMCC_0481 or NMCC_1486 or NMCC_1591.
- prephenate + NAD(+) <-> NADH(2-) + CO(2) + 3-(4-hydroxyphenyl)pyruvate in the intracellular. Prephenate:NAD+ oxidoreductase(decarboxylating) (EC 1.3.1.12, 1.3.1.43, 1.3.1.52), encoded by NMCC_1706 or MetaCyc_GJ7Z_1703_MONOMER.